One subsystem of KBase model GCF_000724625.1, a genome-scale metabolic model of Fimbriimonas ginsengisoli Gsoil 348: 4 reactions and 3 genes.
The model file names no subsystems; reactions are grouped by the subsystem or pathway that their identifiers have in BiGG, VMH, KEGG or MetaCyc, so a group may be only a fragment of its pathway.

- NAD + (S)-3-Hydroxybutyryl-CoA <=> NADH + H+ + Acetoacetyl-CoA in the cytosol. (S)-3-Hydroxybutanoyl-CoA:NAD+ oxidoreductase (EC 1.1.1.211, 1.1.1.35), encoded by OP10G_RS20920.
- 2 Acetyl-CoA <=> CoA + Acetoacetyl-CoA in the cytosol. Acetyl-CoA:acetyl-CoA C-acetyltransferase (EC 2.3.1.9), encoded by OP10G_RS17215 or OP10G_RS17215.
- NADH + H+ + (2E)-Octenoyl-CoA => NAD + Octanoyl-CoA in the cytosol. acyl-CoA dehydrogenase (octanoyl-CoA), encoded by OP10G_RS20515.
- NADH + H+ + (2E)-Tetradecenoyl-CoA => NAD + Myristoyl-CoA in the cytosol. acyl-CoA dehydrogenase (tetradecanoyl-CoA), encoded by OP10G_RS20515.

Subsystem: Fatty Acid Degradation